Rhodobacter_fbamdl_KBase_model (kbaseapps/FBAFileUtil): Reactions with no subsystem (part 2 of 2)
Organism: an organism or community that the file does not name
324 reactions and 238 genes.

reaction | equation | compartment | EC | gene rule | PMID
rxn08550_c0: glycerol-3-phosphate acyltransferase (C16:1) | Hexadecenoyl-ACP + Glycerol-3-phosphate → ACP + 1-hexadec-9-enoyl-sn-glycerol 3-phosphate | cytosol_0 | 2.3.1.15 | (RSP_1004) and (RSP_2613) | -
rxn08087_c0: 1-hexadec-7-enoyl-sn-glycerol 3-phosphate O-acyltransferase (n-C16:1) | Hexadecenoyl-ACP + 1-hexadec-9-enoyl-sn-glycerol 3-phosphate → ACP + 1,2-dihexadec-9-enoyl-sn-glycerol 3-phosphate | cytosol_0 | 2.3.1.51 | RSP_3827 | -
rxn08298_c0: diacylglycerol kinase (n-C16:1) | ATP + 1,2-Diacyl-sn-glycerol dihexadec-9-enoyl ⇌ ADP + 1,2-dihexadec-9-enoyl-sn-glycerol 3-phosphate | cytosol_0 | 2.7.1.107 | RSP_3087 | -
rxn08310_c0: CDP-diacylglycerol synthetase (n-C16:1) | 1,2-dihexadec-9-enoyl-sn-glycerol 3-phosphate + CTP ⇌ PPi + CDP-1,2-dihexadec-9-enoylglycerol | cytosol_0 | 2.7.7.41 | RSP_2708 | -
rxn09209_c0: Phosphatidylserine syntase (n-C16:1) | L-Serine + CDP-1,2-dihexadec-9-enoylglycerol → H+ + phosphatidylserine dihexadec-9-enoyl + CMP | cytosol_0 | 2.7.8.8 | RSP_0720 | -
rxn09201_c0: Phosphatidylserine decarboxylase (n-C16:1) | 2 H+ + phosphatidylserine dihexadec-9-enoyl ⇌ CO2 + phosphatidylethanolamine dihexadec-9enoyl | cytosol_0 | 4.1.1.65 | RSP_0719 | -
rxn08805_c0: Lysophospholipase L1 (2-acylglycerophosphoethanolamine, n-C14:1) (periplasm) | H2O + 1-Acyl-sn-glycero-3-phosphoethanolamine tetradec-7-enoyl ⇌ H+ + Glycerophosphoethanolamine + tetradecenoate | cytosol_0 | 3.1.1.5 | ((RSP_2418)) or ((RSP_0477)) | -
rxn08807_c0: Lysophospholipase L1 (2-acylglycerophosphoethanolamine, n-C16:1) (periplasm) | H2O + 1-Acyl-sn-glycero-3-phosphoethanolamine hexadec-9-enoyl ⇌ H+ + hexadecenoate + Glycerophosphoethanolamine | cytosol_0 | 3.1.1.5 | ((RSP_2418)) or ((RSP_0477)) | -
rxn08809_c0: Lysophospholipase L1 (2-acylglycerophosphoethanolamine, n-C18:1) (periplasm) | H2O + L-2-Lysophosphatidylethanolamine ⇌ octadecenoate + H+ + Glycerophosphoethanolamine | cytosol_0 | 3.1.1.5 | ((RSP_2418)) or ((RSP_0477)) | -
rxn08844_c0: Lysophospholipase L2 (2-acylglycerophosphoethanolamine, n-C18:1) | H2O + 2-Acyl-sn-glycero-3-phosphoethanolamine octadec-11-enoyl ⇌ octadecenoate + H+ + Glycerophosphoethanolamine | cytosol_0 | 3.1.1.5 | ((RSP_2418)) or ((RSP_0477)) | -
rxn08803_c0: Lysophospholipase L1 (2-acylglycerophosphoethanolamine, n-C12:0) (periplasm) | 1-Acyl-sn-glycero-3-phosphoethanolamine dodecanoyl + H2O ⇌ H+ + ddca + Glycerophosphoethanolamine | cytosol_0 | 3.1.1.5 | ((RSP_2418)) or ((RSP_0477)) | -
rxn08806_c0: Lysophospholipase L1 (2-acylglycerophosphoethanolamine, n-C16:0) (periplasm) | H2O + 1-Acyl-sn-glycero-3-phosphoethanolamine hexadecanoyl ⇌ H+ + Palmitate + Glycerophosphoethanolamine | cytosol_0 | 3.1.1.5 | ((RSP_2418)) or ((RSP_0477)) | -
rxn08841_c0: Lysophospholipase L2 (2-acylglycerophosphoethanolamine, n-C16:0) | 2-Acyl-sn-glycero-3-phosphoethanolamine (n-C16:0) + H2O ⇌ H+ + Palmitate + Glycerophosphoethanolamine | cytosol_0 | 3.1.1.5 | ((RSP_2418)) or ((RSP_0477)) | -
rxn08848_c0: Lysophospholipase L2 (2-acylglycerophosphoglycerol, n-C16:0) | H2O + 2-Acyl-sn-glycero-3-phosphoglycerol hexadecanoyl ⇌ H+ + Palmitate + Glycerophosphoglycerol | cytosol_0 | 3.1.1.5 | ((RSP_2418)) or ((RSP_0477)) | -
rxn08813_c0: Lysophospholipase L1 (2-acylglycerophosphoglycerol, n-C16:0) (periplasm) | 1-Acyl-sn-glycero-3-phosphoglycerol hexadecanoyl + H2O ⇌ H+ + Palmitate + Glycerophosphoglycerol | cytosol_0 | 3.1.1.5 | ((RSP_2418)) or ((RSP_0477)) | -
rxn08815_c0: Lysophospholipase L1 (2-acylglycerophosphoglycerol, n-C18:0) (periplasm) | H2O + 1-Acyl-sn-glycero-3-phosphoglycerol octadecanoyl ⇌ ocdca + H+ + Glycerophosphoglycerol | cytosol_0 | 3.1.1.5 | ((RSP_2418)) or ((RSP_0477)) | -
rxn08850_c0: Lysophospholipase L2 (2-acylglycerophosphoglycerol, n-C18:0) | H2O + 2-Acyl-sn-glycero-3-phosphoglycerol octadecanoyl ⇌ ocdca + H+ + Glycerophosphoglycerol | cytosol_0 | 3.1.1.5 | ((RSP_2418)) or ((RSP_0477)) | -
rxn08843_c0: Lysophospholipase L2 (2-acylglycerophosphoethanolamine, n-C18:0) | 2-Acyl-sn-glycero-3-phosphoethanolamine (n-C18:0) + H2O ⇌ ocdca + H+ + Glycerophosphoethanolamine | cytosol_0 | 3.1.1.5 | ((RSP_2418)) or ((RSP_0477)) | -
rxn08838_c0: Lysophospholipase L2 (2-acylglycerophosphoethanolamine, n-C12:0) | 2-Acyl-sn-glycero-3-phosphoethanolamine dodecanoyl + H2O ⇌ H+ + ddca + Glycerophosphoethanolamine | cytosol_0 | 3.1.1.5 | ((RSP_2418)) or ((RSP_0477)) | -
rxn08842_c0: Lysophospholipase L2 (2-acylglycerophosphoethanolamine, n-C16:1) | 2-Acyl-sn-glycero-3-phosphoethanolamine hexadec-9-enoyl + H2O ⇌ H+ + hexadecenoate + Glycerophosphoethanolamine | cytosol_0 | 3.1.1.5 | ((RSP_2418)) or ((RSP_0477)) | -
rxn08804_c0: Lysophospholipase L1 (2-acylglycerophosphoethanolamine, n-C14:0) (periplasm) | H2O + 1-Acyl-sn-glycero-3-phosphoethanolamine tetradecanoyl ⇌ H+ + Myristic acid + Glycerophosphoethanolamine | cytosol_0 | 3.1.1.5 | ((RSP_2418)) or ((RSP_0477)) | -
rxn08839_c0: Lysophospholipase L2 (2-acylglycerophosphoethanolamine, n-C14:0) | 2-Acyl-sn-glycero-3-phosphoethanolamine tetradecanoyl + H2O ⇌ H+ + Myristic acid + Glycerophosphoethanolamine | cytosol_0 | 3.1.1.5 | ((RSP_2418)) or ((RSP_0477)) | -
rxn08811_c0: Lysophospholipase L1 (2-acylglycerophosphoglycerol, n-C14:0) (periplasm) | H2O + 1-Acyl-sn-glycero-3-phosphoglycerol tetradecanoyl ⇌ H+ + Myristic acid + Glycerophosphoglycerol | cytosol_0 | 3.1.1.5 | ((RSP_2418)) or ((RSP_0477)) | -
rxn08810_c0: Lysophospholipase L1 (2-acylglycerophosphoglycerol, n-C12:0) (periplasm) | 1-Acyl-sn-glycero-3-phosphoglycerol dodecanoyl + H2O ⇌ H+ + ddca + Glycerophosphoglycerol | cytosol_0 | 3.1.1.5 | ((RSP_2418)) or ((RSP_0477)) | -
rxn08845_c0: Lysophospholipase L2 (2-acylglycerophosphoglycerol, n-C12:0) | 2-Acyl-sn-glycero-3-phosphoglycerol dodecanoyl + H2O ⇌ H+ + ddca + Glycerophosphoglycerol | cytosol_0 | 3.1.1.5 | ((RSP_2418)) or ((RSP_0477)) | -
rxn08849_c0: Lysophospholipase L2 (2-acylglycerophosphoglycerol, n-C16:1) | H2O + 2-Acyl-sn-glycero-3-phosphoglycerol hexadec-9-enoyl ⇌ H+ + hexadecenoate + Glycerophosphoglycerol | cytosol_0 | 3.1.1.5 | ((RSP_2418)) or ((RSP_0477)) | -
rxn08846_c0: Lysophospholipase L2 (2-acylglycerophosphoglycerol, n-C14:0) | H2O + 2-Acyl-sn-glycero-3-phosphoglycerol tetradecanoyl ⇌ H+ + Myristic acid + Glycerophosphoglycerol | cytosol_0 | 3.1.1.5 | ((RSP_2418)) or ((RSP_0477)) | -
rxn08088_c0: 1-octadecanoyl-sn-glycerol 3-phosphate O-acyltransferase (n-C18:0) | Octadecanoyl-ACP + 1-octadecanoyl-sn-glycerol 3-phosphate → ACP + 1,2-dioctadecanoyl-sn-glycerol 3-phosphate | cytosol_0 | 2.3.1.51 | RSP_3827 | -
rxn12636_c0: aminopeptidase | H+ + H2O + met-L-ala-L ⇌ L-Methionine + L-Alanine | cytosol_0 | - | ((RSP_3747)) or ((RSP_1379)) or ((RSP_0923)) or ((RSP_2899)) or ((RSP_1982)) | -
rxn12644_c0: aminopeptidase | H2O + ala-L-Thr-L ⇌ L-Threonine + L-Alanine | cytosol_0 | - | ((RSP_1379)) or ((RSP_3747)) or ((RSP_1982)) or ((RSP_0923)) or ((RSP_2899)) | -
rxn12640_c0: aminopeptidase | H2O + ala-L-glu-L ⇌ L-Glutamate + L-Alanine | cytosol_0 | - | ((RSP_1379)) or ((RSP_3747)) or ((RSP_1982)) or ((RSP_0923)) or ((RSP_2899)) | -
rxn02792_c0: (5-Glutamyl)-peptide:amino-acid 5-glutamyltransferase | L-3-Cyanoalanine + H+ + L-Glutamate → gamma-Glutamyl-3-aminopropiononitrile + H2O + CO2 | cytosol_0 | 2.3.2.2 | RSP_3272 or RSP_1499 | -
rxn12634_c0: aminopeptidase | H2O + gly-glu-L ⇌ L-Glutamate + Glycine | cytosol_0 | - | ((RSP_1379)) or ((RSP_3747)) or ((RSP_1982)) or ((RSP_0923)) or ((RSP_2899)) | -
rxn11544_c0: Hydrogenobyrinate  <=> Hydrogenobyrinate a,c diamide | 2 ATP + H2O + Hydrogenobyrinate + 2 L-Glutamine ⇌ Hydrogenobyrinate diamide + PPi + 2 L-Glutamate + 2 ADP | cytosol_0 | - | RSP_3185 | -
rxn02339_c0: 4-Hydroxy-L-glutamate:2-oxoglutarate aminotransferase | 4-Hydroxy-L-glutamate + 2-Oxoglutarate ⇌ 4-Hydroxy-2-oxoglutarate + L-Glutamate | cytosol_0 | 2.6.1.23 | RSP_3026 or RSP_0018 or RSP_0763 or RSP_3439 or RSP_0886 or RSP_2341 | -
rxn01210_c0: 10-Formyltetrahydrofolate:L-glutamate ligase (ADP-forming) | 10-Formyltetrahydrofolate + ATP + L-Glutamate → H+ + Phosphate + ADP + 10-Formyl-THF-L-glutamate | cytosol_0 | 6.3.2.12, 6.3.2.17 | (RSP_0930) and (RSP_0930) | -
rxn12637_c0: aminopeptidase | gly-asp-L + H2O ⇌ L-Aspartate + Glycine | cytosol_0 | 3.4.13.18 | ((RSP_1379)) or ((RSP_3747)) or ((RSP_1982)) or ((RSP_0923)) or ((RSP_2899)) | -
rxn12844_c0: Gly-Cys aminopeptidase | Gly-Cys + H2O ⇌ L-Cysteine + Glycine | cytosol_0 | 3.4.11.2 | ((RSP_1379)) or ((RSP_3747)) or ((RSP_1982)) or ((RSP_0923)) or ((RSP_2899)) | -
rxn12645_c0: aminopeptidase | gly-asn-L + H2O ⇌ L-Asparagine + Glycine | cytosol_0 | - | ((RSP_1379)) or ((RSP_3747)) or ((RSP_1982)) or ((RSP_0923)) or ((RSP_2899)) | -
rxn12845_c0: Gly-Leu aminopeptidase | Gly-Leu + H2O ⇌ L-Leucine + Glycine | cytosol_0 | 3.4.11.2 | ((RSP_1379)) or ((RSP_3747)) or ((RSP_1982)) or ((RSP_0923)) or ((RSP_2899)) | -
rxn12641_c0: aminopeptidase | H2O + L-alanylglycine ⇌ L-Alanine + Glycine | cytosol_0 | 3.4.13.18 | ((RSP_1379)) or ((RSP_3747)) or ((RSP_1982)) or ((RSP_0923)) or ((RSP_2899)) | -
rxn12646_c0: aminopeptidase | H2O + Gly-Gln ⇌ L-Glutamine + Glycine | cytosol_0 | 3.4.13.18 | ((RSP_1379)) or ((RSP_3747)) or ((RSP_1982)) or ((RSP_0923)) or ((RSP_2899)) | -
rxn12846_c0: Gly-Phe aminopeptidase | Gly-Phe + H2O ⇌ L-Phenylalanine + Glycine | cytosol_0 | 3.4.11.2 | ((RSP_1379)) or ((RSP_3747)) or ((RSP_1982)) or ((RSP_0923)) or ((RSP_2899)) | -
rxn12847_c0: Gly-Try aminopeptidase | H2O + Gly-Tyr ⇌ L-Tyrosine + Glycine | cytosol_0 | 3.4.11.2 | ((RSP_1379)) or ((RSP_3747)) or ((RSP_1982)) or ((RSP_0923)) or ((RSP_2899)) | -
rxn12635_c0: aminopeptidase | Gly-Met + H2O ⇌ L-Methionine + Glycine | cytosol_0 | 3.4.13.18 | ((RSP_1379)) or ((RSP_3747)) or ((RSP_1982)) or ((RSP_0923)) or ((RSP_2899)) | -
rxn09310_c0: thiazole phosphate synthesis | ATP + 1-deoxy-D-xylulose5-phosphate + L-Tyrosine + L-Cysteine → 4-Hydroxy-benzylalcohol + AMP + 4-Methyl-5--2-phosphoethyl-thiazole + L-Alanine + H2O + CO2 + PPi | cytosol_0 | - | RSP_2142 or RSP_0442 | -
rxn12633_c0: aminopeptidase | H2O + ala-L-asp-L ⇌ L-Aspartate + L-Alanine | cytosol_0 | 3.4.13.18 | ((RSP_1379)) or ((RSP_3747)) or ((RSP_1982)) or ((RSP_0923)) or ((RSP_2899)) | -
rxn12642_c0: aminopeptidase | H2O + Ala-His ⇌ L-Histidine + L-Alanine | cytosol_0 | 3.4.13.18 | ((RSP_1379)) or ((RSP_3747)) or ((RSP_1982)) or ((RSP_0923)) or ((RSP_2899)) | -
rxn12639_c0: aminopeptidase | H2O + Ala-Gln ⇌ L-Glutamine + L-Alanine | cytosol_0 | 3.4.13.18 | ((RSP_1379)) or ((RSP_3747)) or ((RSP_1982)) or ((RSP_0923)) or ((RSP_2899)) | -
rxn05557_c0: iron (III) dicitrate transport via ABC system | fe3 [extracellular_0] + 2 Citrate [extracellular_0] + ATP [cytosol_0] + H2O [cytosol_0] → fe3 [cytosol_0] + H+ [cytosol_0] + 2 Citrate [cytosol_0] + Phosphate [cytosol_0] + ADP [cytosol_0] | several | - | RSP_3222 | -
rxn00973_c0: citrate hydro-lyase | Citrate ⇌ Isocitrate | cytosol_0 | 4.2.1.3 | RSP_1806 | -
rxn01923_c0: 2-Methylpropanoyl-CoA:oxygen 2,3-oxidoreductase | 2 Isobutyryl-CoA + O2 → 2 Methacrylyl-CoA + 2 H2O | cytosol_0 | 1.3.99.2 | RSP_3182 | -
rxn05448_c0: 10-methyl-trans-undec-2-enoyl-ACP:NAD+ oxidoreductase (A-specific) | H+ + NADH + 10-methyl-trans-undec-2-enoyl-ACP → NAD + 10-methyl-undecanoyl-ACP | cytosol_0 | 1.3.1.0 | RSP_2344 or RSP_1256 or RSP_3176 | -
rxn05425_c0: 10-methyl-undecanoyl-ACP:malonyl-[acyl-carrier-protein] C-acyltransferase (decarboxylating) | H+ + Malonyl-acyl-carrierprotein- + 10-methyl-undecanoyl-ACP → 12-methyl-3-oxo-tridecanoyl-ACP + ACP + CO2 | cytosol_0 | 2.3.1.0 | RSP_2777 | -
rxn05426_c0: 12-methyl-3-oxo-tridecanoyl-ACP:NADP+ oxidoreductase | 12-methyl-3-oxo-tridecanoyl-ACP + H+ + NADPH ⇌ NADP + 12-methyl-3-hydroxy-tridecanoyl-ACP | cytosol_0 | 1.1.1.0 | RSP_6005 or RSP_7370 or RSP_3062 or RSP_2363 or RSP_3888 or RSP_0610 or RSP_4004 or RSP_2029 or RSP_2371 or RSP_2461 or RSP_3440 or RSP_2039 or RSP_4006 or RSP_3963 | -
rxn05229_c0: NCAIR synthetase and NCAIR mutase | ATP + AIR + H2CO3 → 5'-Phosphoribosyl-4-carboxy-5-aminoimidazole + H+ + Phosphate + ADP | cytosol_0 | - | (RSP_1571) and (RSP_1570) | -
rxn05460_c0: 3-Oxooctodecanoyl-ACP:malonyl-[acyl-carrier-protein] C-acyltransferase (decarboxylating) | H+ + hexadecanoyl-acp + Malonyl-acyl-carrierprotein- → ACP + CO2 + 3-Oxooctodecanoyl-ACP | cytosol_0 | 2.3.1.0 | RSP_2777 | -
rxn05461_c0: 3-Hydroxyoctodecanoyl-ACP:NADP+ oxidoreductase | H+ + 3-Oxooctodecanoyl-ACP + NADPH ⇌ NADP + 3-Hydroxyoctodecanoyl-ACP | cytosol_0 | 1.1.1.0 | RSP_6005 or RSP_7370 or RSP_3062 or RSP_2363 or RSP_3888 or RSP_0610 or RSP_4004 or RSP_2029 or RSP_2371 or RSP_2461 or RSP_3440 or RSP_2039 or RSP_4006 or RSP_3963 | -
rxn00558_c0: D-Glucose-6-phosphate ketol-isomerase | D-glucose-6-phosphate ⇌ D-fructose-6-phosphate | cytosol_0 | 5.3.1.9 | RSP_2736 | -
rxn00547_c0: ATP:D-fructose 6-phosphotransferase | ATP + D-Fructose ⇌ D-fructose-6-phosphate + ADP | cytosol_0 | 2.7.1.1, 2.7.1.4 | RSP_1030 or RSP_2257 | -
rxn10060_c0: NAD kinase (dTTP) | TTP + NAD ⇌ NADP + dTDP | cytosol_0 | 2.7.1.23 | RSP_0825 | -
rxn05437_c0: 12-methyl-trans-tetra-dec-2-enoyl-ACP:NAD+ oxidoreductase (A-specific) | H+ + NADH + 12-methyl-trans-tetra-dec-2-enoyl-ACP → 12-methyl-tetra-decanoyl-ACP + NAD | cytosol_0 | 1.3.1.0 | RSP_2344 or RSP_1256 or RSP_3176 | -
rxn05379_c0: 12-methyl-tetra-decanoyl-ACP:malonyl-[acyl-carrier-protein] C-acyltransferase (decarboxylating) | 12-methyl-tetra-decanoyl-ACP + H+ + Malonyl-acyl-carrierprotein- → ACP + CO2 + 14-methyl-3-oxo-hexa-decanoyl-ACP | cytosol_0 | 2.3.1.0 | RSP_2777 | -
rxn05380_c0: 14-methyl-3-oxo-hexa-decanoyl-ACP:NADP+ oxidoreductase | H+ + 14-methyl-3-oxo-hexa-decanoyl-ACP + NADPH ⇌ 14-methyl-3-hydroxy-hexa-decanoyl-ACP + NADP | cytosol_0 | 1.1.1.0 | RSP_6005 or RSP_7370 or RSP_3062 or RSP_2363 or RSP_3888 or RSP_0610 or RSP_4004 or RSP_2029 or RSP_2371 or RSP_2461 or RSP_3440 or RSP_2039 or RSP_4006 or RSP_3963 | -
rxn08840_c0: Lysophospholipase L2 (2-acylglycerophosphoethanolamine, n-C14:1) | H2O + 2-Acyl-sn-glycero-3-phosphoethanolamine tetradec-7-enoyl → H+ + Glycerophosphoethanolamine + tetradecenoate | cytosol_0 | 3.1.1.5 | ((RSP_2418)) or ((RSP_0477)) | -
rxn03409_c0: Undecaprenyl-diphospho-N-acetylmuramoyl-(N-acetylglucosamine)- | ATP + NH3 + Undecaprenyl-diphospho-N-acetylmuramoyl--N-acetylglucosamine-L-ala-D-glu-meso-2-6-diaminopimeloyl-D-ala-D-ala → H+ + Phosphate + Undecaprenyl-diphospho-N-acetylmuramoyl-(N-acetylglucosamine)-L-alanyl-D-glutaminyl-meso-2,6-diaminopimeloyl-D-alanyl-D-alanine + ADP | cytosol_0 | 6.3.1.2 | RSP_0147 | -
rxn03931_c0: rxn03931 | H2O + DKDI → H+ + DKH | cytosol_0 | 3.7.1.- | RSP_3284 | -
rxn03932_c0: ATP:5-dehydro-2-deoxy-D-gluconate 6-phosphotransferase | ATP + DKH ⇌ DKHP + ADP | cytosol_0 | - | RSP_3286 | -
rxn13782_c0: Protein biosynthesis | → Protein biosynthesis | cytosol_0 | - | (RSP_1731) and (RSP_1732) and (RSP_1727) and (RSP_1718) and (RSP_0140) and (RSP_2722) and (RSP_1729) and (RSP_1720) and (RSP_1719) and (RSP_1043) and (RSP_0385) and (RSP_1808) and (RSP_1761) and (RSP_3819) and (RSP_1709) and (RSP_1724) and (RSP_0840) and (RSP_2860) and (RSP_0718) and (RSP_1738) and (RSP_1763) and (RSP_2270) and (RSP_4041) and (RSP_1734) and (RSP_0875) and (RSP_0815) and (RSP_0022) and (RSP_1721) and (RSP_1059) and (RSP_0021) and (RSP_1701) and (RSP_2016) and (RSP_1765) and (RSP_1764) and (RSP_1795) and (RSP_1737) and (RSP_1717) and (RSP_1856) and (RSP_0139) and (RSP_6017) and (RSP_1725) and (RSP_0568) and (RSP_1710) and (RSP_0425) and (RSP_1722) and (RSP_1726) and (RSP_1730) and (RSP_1986) and (RSP_1733) and (RSP_3551) and (RSP_0451) and (RSP_1995) and (RSP_1989) and (RSP_6043) and (RSP_1702) and (RSP_1728) and (RSP_1111) and (RSP_1716) and (RSP_1723) and (RSP_1341) and (RSP_1858) and (RSP_2283) and (RSP_0141) and (RSP_1700) and (RSP_2943) and (RSP_1715) and (RSP_1044) and (RSP_1887) and (RSP_1048) and (RSP_1740) and (RSP_3820) | -
rxn05464_c0: trans-Octodec-2-enoyl-ACP:NAD+ oxidoreductase (A-specific) | H+ + NADH + trans-Octodec-2-enoyl-ACP → Octodecanoyl-ACP + NAD | cytosol_0 | 1.3.1.0 | RSP_2344 or RSP_1256 or RSP_3176 | -
rxn13783_c0: DNA replication | → DNA replication | cytosol_0 | - | (RSP_2630) and (RSP_1346) and (RSP_0397) and (RSP_3553) and (RSP_0876) and (RSP_1793) and (RSP_2939) and (RSP_0674) and (RSP_2940) and (RSP_0772) and (RSP_2178) and (RSP_1342 or RSP_0780) and (RSP_0710) and (RSP_2092) and (RSP_1343) and (RSP_0560) and (RSP_2622) and (RSP_1696) | -
rxn08847_c0: Lysophospholipase L2 (2-acylglycerophosphoglycerol, n-C14:1) | H2O + 2-Acyl-sn-glycero-3-phosphoglycerol tetradec-7-enoyl → H+ + tetradecenoate + Glycerophosphoglycerol | cytosol_0 | 3.1.1.5 | ((RSP_2418)) or ((RSP_0477)) | -
rxn05443_c0: 13-methyl-trans-tetra-dec-2-enoyl-ACP:NAD+ oxidoreductase (A-specific) | H+ + NADH + 13-methyl-trans-tetra-dec-2-enoyl-ACP → 13-methyl-tetra-decanoyl-ACP + NAD | cytosol_0 | 1.3.1.0 | RSP_2344 or RSP_1256 or RSP_3176 | -
rxn05404_c0: 13-methyl-tetra-decanoyl-ACP:malonyl-[acyl-carrier-protein] C-acyltransferase (decarboxylating) | 13-methyl-tetra-decanoyl-ACP + H+ + Malonyl-acyl-carrierprotein- → 15-methyl-3-oxo-hexa-decanoyl-ACP + ACP + CO2 | cytosol_0 | 2.3.1.0 | RSP_2777 | -
rxn05405_c0: 15-methyl-3-oxo-hexa-decanoyl-ACP:NADP+ oxidoreductase | 15-methyl-3-oxo-hexa-decanoyl-ACP + H+ + NADPH ⇌ NADP + 15-methyl-3-hydroxy-hexa-decanoyl-ACP | cytosol_0 | 1.1.1.0 | RSP_6005 or RSP_7370 or RSP_3062 or RSP_2363 or RSP_3888 or RSP_0610 or RSP_4004 or RSP_2029 or RSP_2371 or RSP_2461 or RSP_3440 or RSP_2039 or RSP_4006 or RSP_3963 | -
rxn05434_c0: 6-methyl-trans-oct-2-enoyl-ACP:NAD+ oxidoreductase (A-specific) | H+ + NADH + 6-methyl-trans-oct-2-enoyl-ACP → 6-methyl-octanoyl-ACP + NAD | cytosol_0 | 1.3.1.0 | RSP_2344 or RSP_1256 or RSP_3176 | -
rxn05367_c0: 6-methyl-octanoyl-ACP:malonyl-[acyl-carrier-protein] C-acyltransferase (decarboxylating) | H+ + 6-methyl-octanoyl-ACP + Malonyl-acyl-carrierprotein- → ACP + CO2 + 8-methyl-3-oxo-decanoyl-ACP | cytosol_0 | 2.3.1.0 | RSP_2777 | -
rxn05368_c0: 8-methyl-3-oxo-decanoyl-ACP:NADP+ oxidoreductase | H+ + 8-methyl-3-oxo-decanoyl-ACP + NADPH ⇌ NADP + 8-methyl-3-hydroxy-decanoyl-ACP | cytosol_0 | 1.1.1.0 | RSP_6005 or RSP_7370 or RSP_3062 or RSP_2363 or RSP_3888 or RSP_0610 or RSP_4004 or RSP_2029 or RSP_2371 or RSP_2461 or RSP_3440 or RSP_2039 or RSP_4006 or RSP_3963 | -
rxn00137_c0: Adenosine 3',5'-bisphosphate 3'(2')-phosphohydrolase | Adenosine 3-5-bisphosphate + H2O → H+ + AMP + Phosphate | cytosol_0 | 3.1.3.7 | RSP_1161 | -
rxn10126_c0: succinate dehyrdogenase | Ubiquinone-8 + FADH2 → FAD + Ubiquinol-8 | cytosol_0 | - | ((RSP_3150 or RSP_0979) and (RSP_3147 or RSP_0976)) or ((RSP_0974 or RSP_3148)) or ((RSP_0975)) | -
rxn08808_c0: Lysophospholipase L1 (2-acylglycerophosphoethanolamine, n-C18:0) (periplasm) | H+ + H2O + L-2-Lysophosphatidylethanolamine → ocdca + Glycerophosphoethanolamine | cytosol_0 | 3.1.1.5 | ((RSP_2418)) or ((RSP_0477)) | -
rxn05436_c0: 10-methyl-trans-dodec-2-enoyl-ACP:NAD+ oxidoreductase (A-specific) | H+ + NADH + 10-methyl-trans-dodec-2-enoyl-ACP → 10-methyl-dodecanoyl-ACP + NAD | cytosol_0 | 1.3.1.0 | RSP_2344 or RSP_1256 or RSP_3176 | -
rxn05375_c0: 10-methyl-dodecanoyl-ACP:malonyl-[acyl-carrier-protein] C-acyltransferase (decarboxylating) | 10-methyl-dodecanoyl-ACP + H+ + Malonyl-acyl-carrierprotein- → ACP + CO2 + 12-methyl-3-oxo-tetra-decanoyl-ACP | cytosol_0 | 2.3.1.0 | RSP_2777 | -
rxn05376_c0: 12-methyl-3-oxo-tetra-decanoyl-ACP:NADP+ oxidoreductase | H+ + 12-methyl-3-oxo-tetra-decanoyl-ACP + NADPH ⇌ 12-methyl-3-hydroxy-tetra-decanoyl-ACP + NADP | cytosol_0 | 1.1.1.0 | RSP_6005 or RSP_7370 or RSP_3062 or RSP_2363 or RSP_3888 or RSP_0610 or RSP_4004 or RSP_2029 or RSP_2371 or RSP_2461 or RSP_3440 or RSP_2039 or RSP_4006 or RSP_3963 | -
rxn06526_c0: NADPH:protein-disulfide oxidoreductase | NADP + Protein dithiol ⇌ Protein disulfide + H+ + NADPH | cytosol_0 | 1.8.1.8 | RSP_1782 | -
rxn02187_c0: 2-Acetolactate methylmutase | ALCTT ⇌ 2-Oxo-3-hydroxyisovalerate | cytosol_0 | 5.4.99.3 | RSP_1865 | -
rxn03892_c0: PPTT | pendp + Isopentenyldiphosphate → all-trans-Hexaprenyl diphosphate + PPi | cytosol_0 | 2.5.1.-, 2.5.1.33 | RSP_1135 | -
rxn03891_c0: trans-hexaprenyltranstransferase | all-trans-Hexaprenyl diphosphate + Isopentenyldiphosphate → all-trans-Heptaprenyl diphosphate + PPi | cytosol_0 | 2.5.1.-, 2.5.1.30 | RSP_1135 | -
rxn12008_c0: rxn12008 | Isopentenyldiphosphate + all-trans-Heptaprenyl diphosphate → Farnesylfarnesylgeraniol + PPi | cytosol_0 | 2.5.1.- | RSP_1135 | -
rxn12224_c0: 2-octaprenyl-6-methoxyphenol hydroxylase | 2-Octaprenyl-6-methoxyphenol + O2 → H2O + 2-Octaprenyl-6-methoxy-1,4-benzoquinone | cytosol_0 | - | RSP_1869 | -
rxn05440_c0: 7-methyl-trans-oct-2-enoyl-ACP:NAD+ oxidoreductase (A-specific) | 7-methyl-trans-oct-2-enoyl-ACP + H+ + NADH → NAD + 7-methyl-octanoyl-ACP | cytosol_0 | 1.3.1.0 | RSP_2344 or RSP_1256 or RSP_3176 | -
rxn05392_c0: 7-methyl-octanoyl-ACP:malonyl-[acyl-carrier-protein] C-acyltransferase (decarboxylating) | H+ + Malonyl-acyl-carrierprotein- + 7-methyl-octanoyl-ACP → 9-methyl-3-oxo-decanoyl-ACP + ACP + CO2 | cytosol_0 | 2.3.1.0 | RSP_2777 | -
rxn05393_c0: 9-methyl-3-oxo-decanoyl-ACP:NADP+ oxidoreductase | 9-methyl-3-oxo-decanoyl-ACP + H+ + NADPH ⇌ NADP + 9-methyl-3-hydroxy-decanoyl-ACP | cytosol_0 | 1.1.1.0 | RSP_6005 or RSP_7370 or RSP_3062 or RSP_2363 or RSP_3888 or RSP_0610 or RSP_4004 or RSP_2029 or RSP_2371 or RSP_2461 or RSP_3440 or RSP_2039 or RSP_4006 or RSP_3963 | -
rxn05444_c0: 15-methyl-trans-hexa-dec-2-enoyl-ACP:NAD+ oxidoreductase (A-specific) | H+ + NADH + 15-methyl-trans-hexa-dec-2-enoyl-ACP → NAD + 15-methyl-hexa-decanoyl-ACP | cytosol_0 | 1.3.1.0 | RSP_2344 or RSP_1256 or RSP_3176 | -
rxn01241_c0: Dihydrolipoamide:NAD+ oxidoreductase | Dihydrolipoamide + NAD ⇌ Lipoamide + H+ + NADH | cytosol_0 | 1.8.1.4 | ((RSP_2968)) or ((RSP_0962)) | -
rxn05433_c0: 4-methyl-trans-hex-2-enoyl-ACP:NAD+ oxidoreductase (A-specific) | H+ + 4-methyl-trans-hex-2-enoyl-ACP + NADH → NAD + 4-methyl-hexanoyl-ACP | cytosol_0 | 1.3.1.0 | RSP_2344 or RSP_1256 or RSP_3176 | -
rxn05363_c0: 4-methyl-hexanoyl-ACP:malonyl-[acyl-carrier-protein] C-acyltransferase (decarboxylating) | H+ + Malonyl-acyl-carrierprotein- + 4-methyl-hexanoyl-ACP → ACP + CO2 + 6-methyl-3-oxo-octanoyl-ACP | cytosol_0 | 2.3.1.0 | RSP_2777 | -
rxn05364_c0: 6-methyl-3-oxo-octanoyl-ACP:NADP+ oxidoreductase | H+ + 6-methyl-3-oxo-octanoyl-ACP + NADPH ⇌ 6-methyl-3-hydroxy-octanoyl-ACP + NADP | cytosol_0 | 1.1.1.0 | RSP_6005 or RSP_7370 or RSP_3062 or RSP_2363 or RSP_3888 or RSP_0610 or RSP_4004 or RSP_2029 or RSP_2371 or RSP_2461 or RSP_3440 or RSP_2039 or RSP_4006 or RSP_3963 | -
rxn13784_c0: RNA transcription | → RNA transcription | cytosol_0 | - | (RSP_1205) and (RSP_0395) and (RSP_1060) and (RSP_1739) and (RSP_1045) and (RSP_1712) and (RSP_1675) and (RSP_1699) and (RSP_1163) | -
rxn08129_c0: Amylomaltase (maltohexaose) | Maltose + Maltohexaose ⇌ D-Glucose + Maltoheptaose | cytosol_0 | 2.4.1.25 | RSP_2451 | -
rxn09978_c0: beta-glucosidase (methyl-alpha-D-glucoside) | H2O + alpha-Methyl-D-glucoside ⇌ D-Glucose + Methanol | cytosol_0 | 3.2.1.21 | RSP_2874 | -
rxn00223_c0: xylose isomerase | D-Glucose ⇌ D-Fructose | cytosol_0 | 5.3.1.5 | RSP_1176 | -
rxn09979_c0: beta-glucosidase | beta-Methylglucoside + H2O ⇌ D-Glucose + Methanol | cytosol_0 | 3.2.1.21 | RSP_2874 | -
rxn00847_c0: rxn00847 | Pyrroloquinoline-quinone + Methanol → PQQH2 + Formaldehyde | cytosol_0 | 1.1.99.8 | RSP_2578 | -
rxn05449_c0: 12-methyl-trans-tridec-2-enoyl-ACP:NAD+ oxidoreductase (A-specific) | H+ + NADH + 12-methyl-trans-tridec-2-enoyl-ACP → 12-methyl-tridecanoyl-ACP + NAD | cytosol_0 | 1.3.1.0 | RSP_2344 or RSP_1256 or RSP_3176 | -
rxn05429_c0: 12-methyl-tridecanoyl-ACP:malonyl-[acyl-carrier-protein] C-acyltransferase (decarboxylating) | H+ + 12-methyl-tridecanoyl-ACP + Malonyl-acyl-carrierprotein- → ACP + CO2 + 14-methyl-3-oxo-pentadecanoyl-ACP | cytosol_0 | 2.3.1.0 | RSP_2777 | -
rxn05430_c0: 14-methyl-3-oxo-pentadecanoyl-ACP:NADP+ oxidoreductase | H+ + 14-methyl-3-oxo-pentadecanoyl-ACP + NADPH ⇌ NADP + 14-methyl-3-hydroxy-pentadecanoyl-ACP | cytosol_0 | 1.1.1.0 | RSP_6005 or RSP_7370 or RSP_3062 or RSP_2363 or RSP_3888 or RSP_0610 or RSP_4004 or RSP_2029 or RSP_2371 or RSP_2461 or RSP_3440 or RSP_2039 or RSP_4006 or RSP_3963 | -
rxn08180_c0: Biotin synthase | Dethiobiotin + S-Adenosyl-L-methionine + S → 5'-Deoxyadenosine + H+ + L-Methionine + BIOT | cytosol_0 | 2.8.1.6 | RSP_1923 | -
rxn05441_c0: 9-methyl-trans-dec-2-enoyl-ACP:NAD+ oxidoreductase (A-specific) | H+ + NADH + 9-methyl-trans-dec-2-enoyl-ACP → 9-methyl-decanoyl-ACP + NAD | cytosol_0 | 1.3.1.0 | RSP_2344 or RSP_1256 or RSP_3176 | -
rxn05396_c0: 9-methyl-decanoyl-ACP:malonyl-[acyl-carrier-protein] C-acyltransferase (decarboxylating) | 9-methyl-decanoyl-ACP + H+ + Malonyl-acyl-carrierprotein- → ACP + CO2 + 11-methyl-3-oxo-dodecanoyl-ACP | cytosol_0 | 2.3.1.0 | RSP_2777 | -
rxn05397_c0: 11-methyl-3-oxo-dodecanoyl-ACP:NADP+ oxidoreductase | H+ + 11-methyl-3-oxo-dodecanoyl-ACP + NADPH ⇌ 11-methyl-3-hydroxy-dodecanoyl-ACP + NADP | cytosol_0 | 1.1.1.0 | RSP_6005 or RSP_7370 or RSP_3062 or RSP_2363 or RSP_3888 or RSP_0610 or RSP_4004 or RSP_2029 or RSP_2371 or RSP_2461 or RSP_3440 or RSP_2039 or RSP_4006 or RSP_3963 | -
rxn08792_c0: L-Lactate dehydrogenase (ubiquinone) | Ubiquinone-8 + L-Lactate → Ubiquinol-8 + Pyruvate | cytosol_0 | 1.1.2.3 | RSP_0829 | -
rxn11940_c0: rxn11940 | Mg-Protoporphyrin IX 13-monomethyl ester + H2O + NAD ⇌ 13(1)-Hydroxy-Mg-protoporphyrin IX 13-monomethyl ester + H+ + NADH | cytosol_0 | - | RSP_0281 | -
rxn11941_c0: rxn11941 | 13(1)-Hydroxy-Mg-protoporphyrin IX 13-monomethyl ester + NAD ⇌ 13(1)-Oxo-Mg-protoporphyrin IX 13-monomethyl ester + H+ + NADH | cytosol_0 | - | RSP_0281 | -
rxn11942_c0: rxn11942 | 13(1)-Oxo-Mg-protoporphyrin IX 13-monomethyl ester + NAD ⇌ 2 H+ + NADH + Divinylprotochlorophyllide | cytosol_0 | - | RSP_0281 | -
rxn05445_c0: 4-methyl-trans-pent-2-enoyl-ACP:NAD+ oxidoreductase (A-specific) | H+ + NADH + 4-methyl-trans-pent-2-enoyl-ACP → NAD + 4-methyl-pentanoyl-ACP | cytosol_0 | 1.3.1.0 | RSP_2344 or RSP_1256 or RSP_3176 | -
rxn05413_c0: 4-methyl-pentanoyl-ACP:malonyl-[acyl-carrier-protein] C-acyltransferase (decarboxylating) | H+ + Malonyl-acyl-carrierprotein- + 4-methyl-pentanoyl-ACP → 6-methyl-3-oxo-heptanoyl-ACP + ACP + CO2 | cytosol_0 | 2.3.1.0 | RSP_2777 | -
rxn05414_c0: 6-methyl-3-oxo-heptanoyl-ACP:NADP+ oxidoreductase | 6-methyl-3-oxo-heptanoyl-ACP + H+ + NADPH ⇌ NADP + 6-methyl-3-hydroxy-heptanoyl-ACP | cytosol_0 | 1.1.1.0 | RSP_6005 or RSP_7370 or RSP_3062 or RSP_2363 or RSP_3888 or RSP_0610 or RSP_4004 or RSP_2029 or RSP_2371 or RSP_2461 or RSP_3440 or RSP_2039 or RSP_4006 or RSP_3963 | -
rxn05446_c0: 6-methyl-trans-hept-2-enoyl-ACP:NAD+ oxidoreductase (A-specific) | H+ + 6-methyl-trans-hept-2-enoyl-ACP + NADH → NAD + 6-methyl-heptanoyl-ACP | cytosol_0 | 1.3.1.0 | RSP_2344 or RSP_1256 or RSP_3176 | -
rxn05417_c0: 6-methyl-heptanoyl-ACP:malonyl-[acyl-carrier-protein] C-acyltransferase (decarboxylating) | H+ + Malonyl-acyl-carrierprotein- + 6-methyl-heptanoyl-ACP → 8-methyl-3-oxo-nonanoyl-ACP + ACP + CO2 | cytosol_0 | 2.3.1.0 | RSP_2777 | -
rxn05418_c0: 8-methyl-3-oxo-nonanoyl-ACP:NADP+ oxidoreductase | 8-methyl-3-oxo-nonanoyl-ACP + H+ + NADPH ⇌ 8-methyl-3-hydroxy-nonanoyl-ACP + NADP | cytosol_0 | 1.1.1.0 | RSP_6005 or RSP_7370 or RSP_3062 or RSP_2363 or RSP_3888 or RSP_0610 or RSP_4004 or RSP_2029 or RSP_2371 or RSP_2461 or RSP_3440 or RSP_2039 or RSP_4006 or RSP_3963 | -
rxn05435_c0: 8-methyl-trans-dec-2-enoyl-ACP:NAD+ oxidoreductase (A-specific) | 8-methyl-trans-dec-2-enoyl-ACP + H+ + NADH → 8-methyl-decanoyl-ACP + NAD | cytosol_0 | 1.3.1.0 | RSP_2344 or RSP_1256 or RSP_3176 | -
rxn05371_c0: 8-methyl-decanoyl-ACP:malonyl-[acyl-carrier-protein] C-acyltransferase (decarboxylating) | 8-methyl-decanoyl-ACP + H+ + Malonyl-acyl-carrierprotein- → ACP + CO2 + 10-methyl-3-oxo-dodecanoyl-ACP | cytosol_0 | 2.3.1.0 | RSP_2777 | -
rxn05372_c0: 10-methyl-3-oxo-dodecanoyl-ACP:NADP+ oxidoreductase | H+ + 10-methyl-3-oxo-dodecanoyl-ACP + NADPH ⇌ 10-methyl-3-hydroxy-dodecanoyl-ACP + NADP | cytosol_0 | 1.1.1.0 | RSP_6005 or RSP_7370 or RSP_3062 or RSP_2363 or RSP_3888 or RSP_0610 or RSP_4004 or RSP_2029 or RSP_2371 or RSP_2461 or RSP_3440 or RSP_2039 or RSP_4006 or RSP_3963 | -
rxn08345_c0: 2,5-diketo-D-gluconate reductase | H+ + 2,5-diketo-D-gluconate + NADPH ⇌ NADP + 2-Dehydro-L-gulonate | cytosol_0 | 1.1.1.-, 1.1.1.274 | RSP_2314 | -
rxn05293_c0: MECDPDH | H+ + 2-C-methyl-D-erythritol2-4-cyclodiphosphate + NADH → H2O + NAD + 1-Hydroxy-2-methyl-2-butenyl 4-diphosphate | cytosol_0 | - | RSP_2982 | -
rxn09562_c0: guanylate kinase (GMP:dATP) | GMP + dATP ⇌ dADP + GDP | cytosol_0 | - | RSP_2919 | -
rxn10052_c0: adenylate kinase (Inorganic triphosphate) | H+ + AMP + Triphosphate ⇌ PPi + ADP | cytosol_0 | - | RSP_1736 or RSP_0578 | -
rxn03236_c0: 4a-hydroxytetrahydrobiopterin hydro-lyase | 4a-Hydroxytetrahydrobiopterin ⇌ Dihydrobiopterin + H2O | cytosol_0 | 4.2.1.96 | RSP_0898 | -
rxn05439_c0: 5-methyl-trans-hex-2-enoyl-ACP:NAD+ oxidoreductase (A-specific) | H+ + NADH + 5-methyl-trans-hex-2-enoyl-ACP → 5-methyl-hexanoyl-ACP + NAD | cytosol_0 | 1.3.1.0 | RSP_2344 or RSP_1256 or RSP_3176 | -
rxn05388_c0: 5-methyl-hexanoyl-ACP:malonyl-[acyl-carrier-protein] C-acyltransferase (decarboxylating) | H+ + 5-methyl-hexanoyl-ACP + Malonyl-acyl-carrierprotein- → ACP + CO2 + 7-methyl-3-oxo-octanoyl-ACP | cytosol_0 | 2.3.1.0 | RSP_2777 | -
rxn05389_c0: 7-methyl-3-oxo-octanoyl-ACP:NADP+ oxidoreductase | H+ + 7-methyl-3-oxo-octanoyl-ACP + NADPH ⇌ NADP + 7-methyl-3-hydroxy-octanoyl-ACP | cytosol_0 | 1.1.1.0 | RSP_6005 or RSP_7370 or RSP_3062 or RSP_2363 or RSP_3888 or RSP_0610 or RSP_4004 or RSP_2029 or RSP_2371 or RSP_2461 or RSP_3440 or RSP_2039 or RSP_4006 or RSP_3963 | -
rxn05442_c0: 11-methyl-trans-dodec-2-enoyl-ACP:NAD+ oxidoreductase (A-specific) | H+ + NADH + 11-methyl-trans-dodec-2-enoyl-ACP → NAD + 11-methyl-dodecanoyl-ACP | cytosol_0 | 1.3.1.0 | RSP_2344 or RSP_1256 or RSP_3176 | -
rxn05400_c0: 11-methyl-dodecanoyl-ACP:malonyl-[acyl-carrier-protein] C-acyltransferase (decarboxylating) | H+ + Malonyl-acyl-carrierprotein- + 11-methyl-dodecanoyl-ACP → 13-methyl-3-oxo-tetra-decanoyl-ACP + ACP + CO2 | cytosol_0 | 2.3.1.0 | RSP_2777 | -
rxn05401_c0: 13-methyl-3-oxo-tetra-decanoyl-ACP:NADP+ oxidoreductase | 13-methyl-3-oxo-tetra-decanoyl-ACP + H+ + NADPH ⇌ NADP + 13-methyl-3-hydroxy-tetra-decanoyl-ACP | cytosol_0 | 1.1.1.0 | RSP_6005 or RSP_7370 or RSP_3062 or RSP_2363 or RSP_3888 or RSP_0610 or RSP_4004 or RSP_2029 or RSP_2371 or RSP_2461 or RSP_3440 or RSP_2039 or RSP_4006 or RSP_3963 | -
rxn08819_c0: Lysophospholipase L2 (2-acylglycerophosphotidate, n-C14:1) | H2O + 2-tetradec-7-enoyl-sn-glycerol 3-phosphate → H+ + Glycerol-3-phosphate + tetradecenoate | cytosol_0 | 3.1.1.5 | ((RSP_2418)) or ((RSP_0477)) | -
rxn03406_c0: Undecaprenyl-diphospho-N-acetylmuramoyl-(N-acetylglucosamine)- | ATP + NH3 + Undecaprenyl-diphospho-N-acetylmuramoyl-(N-acetylglucosamine)-L-alanyl-D-glutamyl-L-lysyl-D-alanyl-D-alanine → H+ + Phosphate + Undecaprenyl-diphospho-N-acetylmuramoyl-(N-acetylglucosamine)-L-alanyl-D-glutaminyl-L-lysyl-D-alanyl-D-alanine + ADP | cytosol_0 | 6.3.1.2 | RSP_0147 | -
rxn01480_c0: 3-Hydroxy-2-methylpropanoate:NAD+ oxidoreductase | 3-Hydroxyisobutyrate + NAD ⇌ H+ + 3-Oxo-2-methylpropanoate + NADH | cytosol_0 | 1.1.1.31 | ((RSP_0154)) or ((RSP_3535 or RSP_3970 or RSP_2196)) | -
rxn00671_c0: 2-Methyl-3-oxopropanoate:NAD+ oxidoreductase (CoA-propanoylating) | 3-Oxo-2-methylpropanoate + NAD + CoA ⇌ Propionyl-CoA + CO2 + NADH | cytosol_0 | 1.2.1.27 | RSP_2962 | -
rxn05735_c0: aldehyde dehydrogenase (aminoacetaldehyde, NAD) | H2O + NAD + Aminoacetaldehyde → 2 H+ + NADH + Glycine | cytosol_0 | - | RSP_2318 or RSP_3740 or RSP_3533 or RSP_2372 or RSP_4003 | -
rxn12638_c0: aminopeptidase | gly-pro-L + H2O → H+ + L-Proline + Glycine | cytosol_0 | - | ((RSP_1379)) or ((RSP_3747)) or ((RSP_1982)) or ((RSP_0923)) or ((RSP_2899)) | -
rxn12643_c0: aminopeptidase | H2O + Ala-Leu → L-Leucine + L-Alanine | cytosol_0 | 3.4.13.18 | ((RSP_1379)) or ((RSP_3747)) or ((RSP_1982)) or ((RSP_0923)) or ((RSP_2899)) | -
rxn05447_c0: 8-methyl-trans-non-2-enoyl-ACP:NAD+ oxidoreductase (A-specific) | 8-methyl-trans-non-2-enoyl-ACP + H+ + NADH → 8-methyl-nonanoyl-ACP + NAD | cytosol_0 | 1.3.1.0 | RSP_2344 or RSP_1256 or RSP_3176 | -
rxn05421_c0: 8-methyl-nonanoyl-ACP:malonyl-[acyl-carrier-protein] C-acyltransferase (decarboxylating) | 8-methyl-nonanoyl-ACP + H+ + Malonyl-acyl-carrierprotein- → ACP + 10-methyl-3-oxo-undecanoyl-ACP + CO2 | cytosol_0 | 2.3.1.0 | RSP_2777 | -
rxn05422_c0: 10-methyl-3-oxo-undecanoyl-ACP:NADP+ oxidoreductase | H+ + 10-methyl-3-oxo-undecanoyl-ACP + NADPH ⇌ NADP + 10-methyl-3-hydroxy-undecanoyl-ACP | cytosol_0 | 1.1.1.0 | RSP_6005 or RSP_7370 or RSP_3062 or RSP_2363 or RSP_3888 or RSP_0610 or RSP_4004 or RSP_2029 or RSP_2371 or RSP_2461 or RSP_3440 or RSP_2039 or RSP_4006 or RSP_3963 | -
rxn05438_c0: 14-methyl-trans-hexa-dec-2-enoyl-ACP:NAD+ oxidoreductase (A-specific) | 14-methyl-trans-hexa-dec-2-enoyl-ACP + H+ + NADH → 14-methyl-hexa-decanoyl-ACP + NAD | cytosol_0 | 1.3.1.0 | RSP_2344 or RSP_1256 or RSP_3176 | -
rxn05450_c0: 14-methyl-trans-pentadec-2-enoyl-ACP:NAD+ oxidoreductase (A-specific) | 14-methyl-trans-pentadec-2-enoyl-ACP + H+ + NADH → 14-methyl-pentadecanoyl-ACP + NAD | cytosol_0 | 1.3.1.0 | RSP_2344 or RSP_1256 or RSP_3176 | -
rxn00058_c0: Ferrocytochrome-c:oxygen oxidoreductase | 4 H+ + 4 Cytochrome c2+ + O2 ⇌ 2 H2O + 4 Cytochrome c3+ | cytosol_0 | 1.7.2.1, 1.9.3.1 | ((RSP_0693)) or ((RSP_1826 or RSP_3098 or RSP_0118)) or ((RSP_1877 or RSP_0117 or RSP_1827 or RSP_3097)) or ((RSP_0695)) or ((RSP_0694)) or ((RSP_0696)) or ((RSP_0117 or RSP_3097 or RSP_1829)) | -
rxn04132_c0: rxn04132 | H2O + 5-Hydroxyisourate → CO2 + (R)-Allantoin | cytosol_0 | - | unknown gene | -
rxn04133_c0: rxn04133 | H2O + 5-Hydroxyisourate → Allantoin + CO2 | cytosol_0 | - | unknown gene | -
rxn05733_c0: cysteine synthase (Thiosulfate) | H2S2O3 + trdrd + O-Acetyl-L-serine → trdox + L-Cysteine + Sulfite + Acetate | cytosol_0 | 2.5.1.47, 2.5.1.49 | RSP_2147 or RSP_1109 | -
rxn07438_c0: peptide-methionine:thioredoxin-disulfide S-oxidoreductase | trdox + H2O + Peptide-L-methionine ⇌ Peptide-L-methionine (R)-S-oxide + trdrd | cytosol_0 | 1.8.4.12 | RSP_2617 | -
rxn05256_c0: APSPTi | APS + trdrd → trdox + AMP + Sulfite | cytosol_0 | 1.8.4.10 | (RSP_1941) and (RSP_1941) | -
rxn08615_c0: glycogen synthase (ADPGlc) | ADPglucose + glycogen(n-1) ⇌ ADP + Glycogen | cytosol_0 | 2.4.1.21 | RSP_2885 | -
rxn05740_c0: cpd00155 phosphorylase | H+ + Phosphate + Glycogen ⇌ Glucose-1-phosphate + glycogen(n-1) | cytosol_0 | - | RSP_2887 | -
rxn06673_c0: Acetyl-CoA:carbon-dioxide ligase (ADP-forming) | Carboxybiotin-carboxyl-carrier protein + Acetyl-CoA → Holo-[carboxylase] + Malonyl-CoA | cytosol_0 | 6.4.1.2 | (RSP_0929) and (RSP_1772) | -
rxn06672_c0: biotin-carboxyl-carrier-protein:carbon-dioxide ligase (ADP-forming) | ATP + Holo-[carboxylase] + H2CO3 ⇌ H+ + Phosphate + Carboxybiotin-carboxyl-carrier protein + ADP | cytosol_0 | 6.3.4.14 | (RSP_0190) and (RSP_0191) and (RSP_2532) | -
rxn02270_c0: (S)-2-methylbutanoyl-CoA:acceptor 2,3-oxidoreductase | FADH2 + Tiglyl-CoA → FAD + 2-Methylbutyryl-CoA | cytosol_0 | 1.3.99.12 | RSP_0156 | -
rxn02268_c0: (S)-2-methylbutanoyl-CoA:oxygen 2,3-oxidoreductase | 2 2-Methylbutyryl-CoA + O2 → 2 H2O + 2 Tiglyl-CoA | cytosol_0 | 1.3.99.2 | RSP_3182 | -